1260.177 (emmamglass/PATHGENN): Exchange and demand reactions
Organism: Finegoldia magna
59 reactions.

Boundary reactions, extracellular, both ways: L-Alanine; L-Arginine; L-Asparagine; L-Aspartate; L-Cysteine; L-Glutamine; L-Glutamate; Glycine; L-Histidine; L-Isoleucine; L-Leucine; L-Lysine; L-Methionine; L-Phenylalanine; L-Proline; L-Serine; L-Threonine; L-Tryptophan; L-Tyrosine; L-Valine; D-Glucose; Co2+; Mn2+; Mg; Na+; Ca2+; Fe2+; K+; Cl-.

Boundary reactions, cytosol, both ways: Mn2+; L-Lysine; L-Proline; L-Serine; K+; L-Leucine; L-Glutamine; H2S2O3; Manganese(IV) oxide; S-Ribosylhomocysteine; L-Asparagine; Cl-; Co2+; Mg; Ala-Ala; L-Arginine; D-Glucose; NH3; Ca2+; GSH; Fe2+; L-Histidinol; L-Phenylalanine; L-Isoleucine; L-Tryptophan; Na+; L-Valine; L-Tyrosine; Pimelate; Hercynine.